Phenylalanine metabolism in an organism or community that the file does not name
Subsystem of BPE_RA5 (Devlin-Moyer/macaw), a genome-scale metabolic model of an organism or community that the file does not name. It holds 20 reactions and 64 genes.

reaction | equation | compartment | EC | gene rule | PMID
R00694: L-Phenylalanine:2-oxoglutarate aminotransferase | 2-Oxoglutarate + L-Phenylalanine <-> L-Glutamate + Phenylpyruvate | system | 2.6.1.1, 2.6.1.5, 2.6.1.9, 2.6.1.57 | BP1185 or BP1062 or BP2194 or BP3769 or BP1795 or BP2858 | -
R01372: Phenylpyruvate:oxygen oxidoreductase (hydroxylating,decarboxylating) | Oxygen + Phenylpyruvate <-> CO2 + 2-Hydroxyphenylacetate | system | 1.13.11.27 | BP3040 | -
R01582: D-Phenylalanine:2-oxoglutarate aminotransferase | 2-Oxoglutarate + D-Phenylalanine <-> Phenylpyruvate + D-Glutamate | system | 2.6.1.21 | BP0103 or BP0769 | -
R01374: D-phenylalanine:quinone oxidoreductase (deaminating) | H2O + D-Phenylalanine + Quinone -> Ammonia + Phenylpyruvate + Hydroquinone (C15603) | system | 1.4.5.1 | BP1818 or BP3009 or BP2210 | -
R01424: N-Benzoylglycine amidohydrolase | H2O + Hippurate -> Glycine + Benzoate | system | 3.5.1.32 | BP3857 or BP2810 or BP3036 | -
R02540: 2-phenylacetamide amidohydrolase | H2O + 2-Phenylacetamide <-> Ammonia + Phenylacetic acid | system | 3.5.1.4 | BP0487 or BP0130 or BP2039 or BP3713 or BP0722 or BP2875 | -
R02536: Phenylacetaldehyde:NAD+ oxidoreductase | H2O + NAD+ + Phenylacetaldehyde <-> NADH + H+ + Phenylacetic acid | system | 1.2.1.5, 1.2.1.39 | BP0465 or BP0207 or BP0360 or BP0919 | -
R02539: Phenylacetate:CoA ligase | ATP + CoA + Phenylacetic acid <-> Diphosphate + AMP + Phenylacetyl-CoA | system | 6.2.1.30 | BP2675 or BP3189 or BP2098 | -
R09838: phenylacetyl-CoA:oxygen oxidoreductase (1,2-epoxidizing) | NADPH + Oxygen + H+ + Phenylacetyl-CoA <-> H2O + NADP+ + 2-(1,2-Epoxy-1,2-dihydrophenyl)acetyl-CoA | system | 1.14.13.149 | BP2212 or BP2684 or BP2683 or BP2682 or BP2681 | -
R09837: 2-(1,2-epoxy-1,2-dihydrophenyl)acetyl-CoA isomerase | 2-(1,2-Epoxy-1,2-dihydrophenyl)acetyl-CoA <-> 2-Oxepin-2(3H)-ylideneacetyl-CoA | system | 5.3.3.18 | BP0145 or BP3706 or BP2093 or BP0635 or BP0662 or BP3844 or BP1808 or BP0309 or BP1782 or BP2677 or BP0417 or BP0029 or BP2550 or BP2063 or BP3305 or BP3848 or BP0534 | -
R09840 | H2O + Phenylacetyl-CoA -> CoA + Phenylacetic acid | system | 3.1.2.- | BP2676 | -
R02613: Phenethylamine:oxygen oxidoreductase (deaminating) | H2O + Oxygen + Phenethylamine <-> Ammonia + Hydrogen peroxide + Phenylacetaldehyde | system | 1.4.3.4, 1.4.3.21 | BP2602 | -
R06782: 3-phenylpropanoate,NADH:oxygen oxidoreductase (2,3-hydroxylating) | NADH + Oxygen + H+ + Phenylpropanoate <-> NAD+ + cis-3-(Carboxy-ethyl)-3,5-cyclo-hexadiene-1,2-diol | system | 1.14.12.19 | BP0585 or BP0586 | -
R06783: trans-cinnamate,NADH:oxygen oxidoreductase (2,3-hydroxylating) | NADH + Oxygen + H+ + trans-Cinnamate <-> NAD+ + cis-3-(3-Carboxyethenyl)-3,5-cyclohexadiene-1,2-diol | system | 1.14.12.19 | BP0585 or BP0586 | -
R06786: 3-(3-hydroxyphenyl)propanoate,NADH:oxygen oxidoreductase (2-hydroxylating) | NADH + Oxygen + H+ + 3-(3-Hydroxyphenyl)propanoic acid <-> H2O + NAD+ + 3-(2,3-Dihydroxyphenyl)propanoate | system | 1.14.13.127 | BP3131 | -
R06787: (2E)-3-(3-hydroxyphenyl)prop-2-enoate,NADH:oxygen oxidoreductase (2-hydroxylating) | NADH + Oxygen + H+ + trans-3-Hydroxycinnamate <-> H2O + NAD+ + trans-2,3-Dihydroxycinnamate | system | 1.14.13.127 | BP3131 | -
R09839: 2,3-didehydroadipoyl-CoA:acetyl-CoA C-didehydroadipoyltransferase (double bond migration) | CoA + 3-Oxo-5,6-dehydrosuberyl-CoA <-> Acetyl-CoA + 5-Carboxy-2-pentenoyl-CoA | system | 2.3.1.223 | BP2059 or BP2759 or BP0668 or BP0145 or BP3706 or BP2093 or BP0635 or BP0662 or BP3844 or BP1808 or BP0309 or BP1782 or BP2677 or BP0417 or BP0029 or BP2550 or BP2063 or BP3305 or BP3848 or BP0534 | -
R00829: succinyl-CoA:acetyl-CoA C-acyltransferase; | Acetyl-CoA + Succinyl-CoA <-> CoA + 3-Oxoadipyl-CoA | system | 2.3.1.16, 2.3.1.174 | BP2059 or BP2759 or BP0668 or BP2099 | -
R06941: (S)-3-hydroxyacyl-CoA:NAD+ oxidoreductase | NAD+ + (3S)-3-Hydroxyadipyl-CoA <-> NADH + H+ + 3-Oxoadipyl-CoA | system | 1.1.1.35, 1.1.1.157 | BP0217 | -
R06942: (3S)-3-hydroxyacyl-CoA hydro-lyase | H2O + 5-Carboxy-2-pentenoyl-CoA <-> (3S)-3-Hydroxyadipyl-CoA | system | 4.2.1.17 | BP0627 or BP0145 or BP3706 or BP2093 or BP0635 or BP0662 or BP3844 or BP0309 or BP1782 or BP0417 or BP0029 or BP2550 or BP1446 or BP3304 or BP2063 or BP3305 or BP3848 or BP0534 or BP3317 | -